Path2Models BMID000000140362: Primary bile acid biosynthesis
Organism: Rhodococcus sp. (strain RHA1)
2 reactions and 4 genes.
The model assigns no subsystems; reactions are grouped by the KEGG pathway of their KEGG reaction, so a group may be only a fragment of its pathway. Arrows are two-way because the pipeline did not curate directions.

reaction | equation | compartment | EC | gene rule | PMID
3alpha,7alpha-dihydroxy-5beta-cholestanoyl-CoA 25-epimerase | (25R)-3alpha,7alpha-dihydroxy-5beta-cholestan-26-oyl-CoA(4-) <-> (25S)-3α,7α-dihydroxy-5β-cholestanoyl-CoA | intracellular | 5.1.99.4 | RHA1_ro05059 or RHA1_ro05557 or MetaCyc_GJJ1_5056_MONOMER or MetaCyc_GJJ1_5554_MONOMER | -
3alpha,7alpha,12alpha-trihydroxy-5beta-cholestan-26-oyl-CoA 25-epimerase | (25R)-3alpha,7alpha,12alpha-trihydroxy-5beta-cholestan-26-oyl-CoA(4-) <-> (25S)-3α,7α,12α-trihydroxy-5β-cholestanoyl-CoA | intracellular | 5.1.99.4 | RHA1_ro05059 or RHA1_ro05557 or MetaCyc_GJJ1_5056_MONOMER or MetaCyc_GJJ1_5554_MONOMER | -